Riboflavin metabolism in Christensenella hongkongensis
Subsystem of 270498.27 (emmamglass/ProbioticsAndWomensHealth), a genome-scale metabolic model of Christensenella hongkongensis. It holds 4 reactions and 6 genes.
The model file names no subsystems; reactions are grouped by the subsystem or pathway that their identifiers have in BiGG, VMH, KEGG or MetaCyc, so a group may be only a fragment of its pathway.
Identifiers like erm:EYR00_04730 are KEGG genes, often of other species, which seem to stand in for this genome's matching genes.

1. 5-amino-6-(5-phosphoribitylamino)uracil phosphatase (rxn31834_c), EC 3.1.3.-, 3.1.3.104
   5-Amino-6--5-phosphoribitylaminouracil + H2O -> 4--1-D-Ribitylamino-5-aminouracil + Phosphate  (cytosol)
   Genes: erm:EYR00_04730 or bby:CY96_14800 or bcl:ABC3962 or pchi:PC41400_25605

2. ATP:riboflavin 5'-phosphotransferase (rxn32424_c), EC 2.7.1.26
   Riboflavin + ATP <-> FMN + ADP  (cytosol)
   Genes: sbr:SY1_23010 or cmiu:B1H56_03435

3. ATP:FMN adenylyltransferase (rxn33129_c), EC 2.7.7.2
   ATP + FMN -> FAD + PPi  (cytosol)
   Genes: sbr:SY1_23010 or cmiu:B1H56_03435

4. Fmn Hydrolase (rxn38689_c), EC 3.1.3.-, 3.1.3.102, 3.1.3.2
   H2O + FMN -> Phosphate + H+ + Riboflavin  (cytosol)
   Genes: erm:EYR00_04730

Genes: sbr:SY1_23010, cmiu:B1H56_03435, erm:EYR00_04730, bby:CY96_14800, bcl:ABC3962, pchi:PC41400_25605